One subsystem of Zea_mays_SEED_model (dengxiao01/model_contorl), a genome-scale metabolic model of Zea mays: 7 reactions.
The model file names no subsystems; reactions are grouped by the subsystem or pathway that their identifiers have in BiGG, VMH, KEGG or MetaCyc, so a group may be only a fragment of its pathway.

1. L-Phenylalanine:2-oxoglutarate aminotransferase, EC 2.6.1.1, 2.6.1.5, 2.6.1.57
   2-Oxoglutarate + L-Phenylalanine <=> L-Glutamate + Phenylpyruvate  (cytosol_0)
   Genes: unknown gene

2. L-Phenylalanine:2-oxoglutarate aminotransferase, EC 2.6.1.1, 2.6.1.5, 2.6.1.57
   2-Oxoglutarate + L-Phenylalanine <=> L-Glutamate + Phenylpyruvate  (stroma_0)
   Genes: unknown gene

3. L-Phenylalanine:2-oxoglutarate aminotransferase, EC 2.6.1.1, 2.6.1.5, 2.6.1.57
   2-Oxoglutarate + L-Phenylalanine <=> L-Glutamate + Phenylpyruvate  (mitochondria_0)
   Genes: unknown gene

4. L-Phenylalanine:2-oxoglutarate aminotransferase, EC 2.6.1.1, 2.6.1.5, 2.6.1.57
   2-Oxoglutarate + L-Phenylalanine <=> L-Glutamate + Phenylpyruvate  (peroxisome_0)
   Genes: unknown gene

5. L phenylalanine ammonia lyase trans cinnamate forming, EC 4.3.1.24, 4.3.1.25, 4.3.1.5
   L-Phenylalanine => NH3 + (E)-Cinnamate  (cytosol_0)
   Genes: unknown gene

6. trans-Cinnamate,NADPH:oxygen oxidoreductase (2-hydroxylating), EC 1.14.13.14
   NADPH + O2 + H+ + (E)-Cinnamate => H2O + NADP + trans-2-Hydroxycinnamate  (cytosol_0)
   Genes: unknown gene

7. S-Adenosyl-L-methionine:caffeoyl-CoA 3-O-methyltransferase, EC 2.1.1.104
   S-Adenosyl-L-methionine + Caffeoyl-CoA <=> S-Adenosyl-homocysteine + H+ + Feruloyl-CoA  (cytosol_0)
   Genes: unknown gene

Subsystem: Phenylalanine metabolism